One subsystem of 74426.49 (emmamglass/PATHGENN), a genome-scale metabolic model of Collinsella aerofaciens: 6 reactions and 10 genes.
The model file names no subsystems; reactions are grouped by the subsystem or pathway that their identifiers have in BiGG, VMH, KEGG or MetaCyc, so a group may be only a fragment of its pathway.
Gene identifiers with a prefix, such as caer:CSV91_04240, appear to be sequence matches in KEGG and can belong to other species.

- 2-Phosphoglycolate + H2O → Glycolate + Phosphate in the cytosol. Phosphoglycolate Phosphatase, Glyoxysomal (EC 3.1.3.18), encoded by caer:CSV91_04240 or fra:Francci3_4396 or caer:CSV91_08390.
- O2 + Glycolate → H2O2 + Glyoxalate in the cytosol. (S)-2-Hydroxy-Acid Oxidase (EC 1.1.3.15), encoded by bts:Btus_1991.
- 4-Hydroxy-2-oxoglutarate ⇌ Glyoxalate + Pyruvate in the cytosol. 2-Keto-4-Hydroxyglutaric Aldolase (EC 4.1.3.16, 4.1.3.42), encoded by caer:CSV91_09420 or fro:AALO17_03970.
- NADP + Glycolate ⇌ NADPH + Glyoxalate + H+ in the cytosol. Glyoxylate Reductase (Nadp+) (EC 1.1.1.26, 1.1.1.79), encoded by lmd:METH_14040.
- 1,2-Ethanediol + NAD ⇌ NADH + H+ + Glycolaldehyde in the cytosol. 1,2-Ethanediol:Nad+ Oxidoreductase (EC 1.1.1.77), encoded by caer:CSV91_04495.
- NAD + Formate → NADH + CO2 in the cytosol. Nad+ Oxidoreductase (EC 1.17.1.9, 1.2.1.2), encoded by tjr:TherJR_0744 or dca:Desca_1018.

Genes: caer:CSV91_04240, fra:Francci3_4396, caer:CSV91_08390, caer:CSV91_09420, fro:AALO17_03970, bts:Btus_1991, lmd:METH_14040, caer:CSV91_04495, tjr:TherJR_0744, dca:Desca_1018

Subsystem: Glyoxylate and dicarboxylate metabolism